AGORA2 Escherichia coli ATCC 25922: Glyoxylate and dicarboxylate metabolism
Organism: Escherichia coli ATCC 25922
20 reactions and 41 genes.

1. 2-Hydroxy-3-oxoadipate glyoxylate-lyase (carboxylating) (2H3OGL)
   2-Hydroxy-3-oxoadipate + CO2 <-> 2-Oxoglutarate + glyoxylate + H+  (cytosol)
   Genes: DR76_RS00985

2. glyoxalate carboligase (GLXCL), EC 4.1.1.47
   2 glyoxylate + H+ -> 2-Hydroxy-3-oxopropanoate + CO2  (cytosol)
   Genes: WP_001304821.1 or DR76_RS23360

3. hydroxypyruvate isomerase (HPYRI), EC 5.3.1.22
   3-hydroxypyruvate <-> 2-Hydroxy-3-oxopropanoate  (cytosol)
   Genes: DR76_RS23355 or DR76_RS09835 or WP_000943566.1

4. tartronate semialdehyde reductase irreversible (TRSAR)
   2-Hydroxy-3-oxopropanoate + H+ + NADH -> D-glycerate + NAD+  (cytosol)
   Genes: (WP_000765831.1 or DR76_RS23350 or WP_001303675.1 or DR76_RS07090) or (WP_000765831.1 or DR76_RS23350 or WP_001303675.1 or DR76_RS07090)

5. Glycerate Kinase (GLYCK2), EC 2.7.1.165, 2.7.1.31
   ATP + D-glycerate -> D-Glycerate 2-phosphate + ADP + H+  (cytosol)
   Genes: DR76_RS01690 or WP_001443142.1 or DR76_RS16690

6. tartronate semialdehyde reductase, NADP (TRSARry), EC 1.1.1.60
   2-Hydroxy-3-oxopropanoate + H+ + NADPH <-> D-glycerate + NADP+  (cytosol)
   Genes: (WP_000765831.1 or WP_001303675.1 or DR76_RS07090 or DR76_RS23350) or (WP_000765831.1 or DR76_RS23350 or WP_001303675.1 or DR76_RS07090)

7. Glyoxylate Oxidase (GLXO1)
   glyoxylate + H2O + NAD+ -> 2 H+ + NADH + oxalate(2-)  (cytosol)
   Genes: WP_000153502.1 or WP_000183973.1 or WP_001075697.1 or WP_000115964.1

8. Glyoxylate synthase, reversible (GLXS), EC 2.3.3.9
   CoA + H+ + L-malate <-> Acetyl-CoA + glyoxylate + H2O  (cytosol)
   Genes: 1322345.3.3259_45.peg or 1322345.3.3747_44.peg

9. Formate Dehydrogenase (FDH), EC 1.2.1.2
   Formate + NAD+ -> CO2 + NADH  (cytosol)
   Genes: DR76_RS17600 or (DR76_RS17615 or DR76_RS17610) or DR76_RS17605 or DR76_RS17495 or (DR76_RS02875 or DR76_RS02870) or DR76_RS02885 or DR76_RS02880 or DR76_RS02865

10. Glycolaldehyde dehydrogenase (GCALDDr), EC 1.2.1.21
   glycolaldehyde + H2O + NAD+ <-> glycolate + 2 H+ + NADH  (cytosol)
   Genes: DR76_RS17920

11. Glycolate oxidase (GLYCTO1), EC 1.1.3.15
   glycolate + O2 -> glyoxylate + Hydrogen peroxide  (cytosol)
   Genes: WP_000026117.1 or (unknown gene and DR76_RS07910)

12. Glycolate oxidase (GLYCTO2), EC 1.1.3.15
   glycolate + Ubiquinone-8 -> glyoxylate + Ubiquinol-8  (cytosol)
   Genes: DR76_RS07920 and DR76_RS07915 and DR76_RS07910

13. Glycolate oxidase (GLYCTO3), EC 1.1.3.15
   glycolate + Menaquinone 8 -> glyoxylate + Menaquinol 8  (cytosol)
   Genes: DR76_RS07920 and DR76_RS07915 and DR76_RS07910

14. Glycolate oxidase (GLYCTO4), EC 1.1.3.15
   2-Demethylmenaquinone 8 + glycolate -> 2-Demethylmenaquinol 8 + glyoxylate  (cytosol)
   Genes: DR76_RS07920 and DR76_RS07910 and DR76_RS07915

15. lacaldehyde reductase (S-propane-1,2-diol forming) (LCARS), EC 1.1.1.77
   H+ + (S)-lactaldehyde + NADH <-> (S)-propane-1,2-diol + NAD+  (cytosol)
   Genes: (WP_001350150.1 or DR76_RS09550) or (WP_001350150.1 or DR76_RS09550)

16. Phosphoglycolate Phosphatase (PGLYCP), EC 3.1.3.18
   2-phosphonatoglycolate(3-) + H2O -> glycolate + phosphate  (cytosol)
   Genes: DR76_RS05815 or WP_001031712.1

17. (R,R)-tartrate carboxy-lyase (D-glycerate-forming), irreversible (TARCGLYLi)
   H+ + L-tartrate -> CO2 + D-glycerate  (cytosol)
   Genes: DR76_RS15830 and DR76_RS15830

18. L(+)-tartrate dehydratase (TARTD), EC 4.2.1.32
   L-tartrate -> H2O + Oxaloacetate  (cytosol)
   Genes: DR76_RS07370 or DR76_RS07375

19. tartrate dehydrogenase (TARTRDH), EC 1.1.1.93
   NAD+ + L-tartrate <-> H+ + NADH + Oxaloglycolate  (cytosol)
   Genes: (DR76_RS15830 and DR76_RS15830) or DR76_RS15830

20. meso-Tartaric acid:NAD+ oxidoreductase (TARTRDH2), EC 1.1.1.93
   NAD+ + meso-Tartrate <-> H+ + NADH + Oxaloglycolate  (cytosol)
   Genes: (DR76_RS15830 and DR76_RS15830) or DR76_RS15830